One subsystem of output_pathwaytools_LF82 (PaulineGHG/aucomana), a genome-scale metabolic model of an organism or community that the file does not name: 4 reactions and 2 genes.

1. octanoyl:GcvH transferase
   an octanoyl-[acp] + [glycine cleavage system lipoyl-carrier protein]-L-lysine => a [glycine-cleavage complex H protein] N6-octanoyl-L-lysine + a soluble [acyl-carrier protein] + H+  (cytosol)
   Genes: LF82_1200

2. Lipoyl synthase
   2 S-adenosyl-L-methionine + a [glycine-cleavage complex H protein] N6-octanoyl-L-lysine + 2 a sulfurated + 2 a reduced [2Fe-2S] ferredoxin => a [glycine-cleavage complex H protein] N6-[(R)-lipoyl]-L-lysine + 2 L-methionine + 2 5'-deoxyadenosine + 2 an unsulfurated + 2 an oxidized [2Fe-2S] ferredoxin  (cytosol)
   Genes: LF82_1199

3. Lipoyl synthase
   2 S-adenosyl-L-methionine + a [pyruvate dehydrogenase E2 protein] N6-octanoyl-L-lysine + 2 a sulfurated + 2 a reduced [2Fe-2S] ferredoxin => a [pyruvate dehydrogenase E2 protein] N6-lipoyl-L-lysine + 2 L-methionine + 2 5'-deoxyadenosine + 2 an unsulfurated + 2 an oxidized [2Fe-2S] ferredoxin  (cytosol)
   Genes: LF82_1199

4. Lipoyl synthase
   2 S-adenosyl-L-methionine + a [2-oxoglutarate-dehydrogenase E2 protein] N6-octanoyl-L-lysine + 2 a sulfurated + 2 a reduced [2Fe-2S] ferredoxin => a [2-oxoglutarate dehydrogenase E2 protein] N6-lipoyl-L-lysine + 2 L-methionine + 2 5'-deoxyadenosine + 2 an unsulfurated + 2 an oxidized [2Fe-2S] ferredoxin  (cytosol)
   Genes: LF82_1199

Subsystem: lipoate biosynthesis and incorporation (yeast)